model (BioSystemsUM/merlinv4_paper), a genome-scale metabolic model of an organism or community that the file does not name: subsystems with one or two reactions
The model file names no subsystems; reactions are grouped by the subsystem or pathway that their identifiers have in BiGG, VMH, KEGG or MetaCyc, so a group may be only a fragment of its pathway.

Glycolysis / Gluconeogenesis;Pyruvate metabolism
- 2-(alpha-Hydroxyethyl)thiamine diphosphate_null => Thiamine diphosphate_null + Acetaldehyde_C2H4O in the 11. 2-(alpha-Hydroxyethyl)thiaminediphosphate=>Thiaminediphosphate+Acetaldehyde (EC 4.1.1.1), encoded by maker_Scaffold_1070-snap-gene-0.70-mRNA-1 protein AED_0.23 eAED_0.23 QI_0|0.58|0.38|0.84|0.58|0.53|13|0|574.

Cofactor and Prosthetic Group Biosynthesis, Pantothenate and CoA Biosynthesis
- 2 H+_H + ATP C10H12N5O13P3_C10H12N5O13P3 + Pantetheine 4'-phosphate_C11H20N2O7PS <=> Diphosphate_P2HO7 + Dephospho-CoA_C21H33N7O13P2S in the 3. H++ATPC10H12N5O13P3+Pantetheine4'-phosphate<=>Diphosphate+Dephospho-CoA (EC 2.7.7.3), encoded by maker_Scaffold_62-snap-gene-0.86-mRNA-1 protein AED_0.09 eAED_0.10 QI_0|0.66|0.25|1|0.66|0.5|4|0|307.

Alanine and aspartate metabolism;Nitrogen metabolism
- H2O H2O_H2O + H+_H + L-Asparagine_C4H8N2O3 => L-Aspartate_C4H6NO4 + Ammonium_NH4 in the 10. H2OH2O+H++L-Asparagine=>L-Aspartate+Ammonium (EC 3.5.5.4, 3.5.1.38, 3.5.1.1), encoded by maker_Scaffold_459-snap-gene-0.212-mRNA-1 protein AED_0.07 eAED_0.27 QI_63|0.7|0.72|1|0.1|0.18|11|0|368.

Urea degradation
- Allophanate C2H3N2O3_C2H3N2O3 + 3 H+_H + H2O H2O_H2O => 2 CO2 CO2_CO2 + 2 Ammonium_NH4 in the 11. AllophanateC2H3N2O3+H++H2OH2O=>CO2CO2+Ammonium (EC 3.5.1.54), encoded by maker_Scaffold_1936-snap-gene-0.28-mRNA-1 protein AED_0.13 eAED_0.13 QI_0|1|0.91|1|0.81|0.91|12|0|530.
- ATP C10H12N5O13P3_C10H12N5O13P3 + Urea CH4N2O_CH5N2O + Bicarbonate_HCO3 => 2 H+_H + Phosphate_HPO4 + ADP C10H12N5O10P2_C10H12N5O10P2 + Allophanate C2H3N2O3_C2H3N2O3 in the 3. ATPC10H12N5O13P3+UreaCH4N2O+Bicarbonate=>H++Phosphate+ADPC10H12N5O10P2+AllophanateC2H3N2O3 (EC 6.3.4.6), encoded by augustus_masked_Scaffold_805-abinit-gene-0.15-mRNA-1 protein AED_0.12 eAED_0.13 QI_0|0.88|0.85|1|1|1|28|0|1253.

TCA cycle;Pyruvate metabolism;Carbon fixation
- ATP C10H12N5O13P3_C10H12N5O13P3 + Oxaloacetate_C4H2O5 => CO2 CO2_CO2 + Phosphoenolpyruvate_C3H2O6P + ADP C10H12N5O10P2_C10H12N5O10P2 in the 11. ATPC10H12N5O13P3+Oxaloacetate=>CO2CO2+Phosphoenolpyruvate+ADPC10H12N5O10P2 (EC 4.1.1.49), encoded by maker_Scaffold_1178-augustus-gene-0.46-mRNA-1 protein AED_0.16 eAED_0.16 QI_0|0.85|0.8|0.86|0.92|0.86|15|0|633 and maker_Scaffold_1214-augustus-gene-0.70-mRNA-1 protein AED_0.12 eAED_0.12 QI_0|1|0.87|1|0.6|0.68|16|0|601.

Aminosugars metabolism
- D-Glucosamine 6-phosphate_C6H13NO8P + Acetyl-CoA_C23H34N7O17P3S => N-Acetyl-D-glucosamine 6-phosphate_C8H14NO9P + H+_H + Coenzyme A_C21H32N7O16P3S in the 3. D-Glucosamine6-phosphate+Acetyl-CoA=>N-Acetyl-D-glucosamine6-phosphate+H++CoenzymeA (EC 2.3.1.4), encoded by maker_Scaffold_33-augustus-gene-0.118-mRNA-1 protein AED_0.33 eAED_0.33 QI_0|0.5|0|1|0.5|0.33|3|0|76.
- N-Acetyl-D-glucosamine 6-phosphate_C8H14NO9P <=> N-Acetyl-D-glucosamine 1-phosphate_C8H14NO9P in the 3. N-Acetyl-D-glucosamine6-phosphate<=>N-Acetyl-D-glucosamine1-phosphate (EC 5.4.2.3), encoded by maker_Scaffold_1137-augustus-gene-0.117-mRNA-1 protein AED_0.07 eAED_0.07 QI_0|1|0.66|1|1|1|6|0|540.

Starch and sucrose metabolism
- H2O H2O_H2O + Trehalose_C12H22O11 => 2 Alpha-D-glucose_C6H12O6 in the 3. H2OH2O+Trehalose=>Alpha-D-glucose (EC 3.2.1.28, 3.2.1.20), encoded by maker_Scaffold_266-snap-gene-0.209-mRNA-1 protein AED_0.28 eAED_0.28 QI_0|0.6|0|0.83|0.6|0.16|6|0|492 and genemark_Scaffold_166-abinit-gene-0.57-mRNA-1 protein AED_0.21 eAED_0.23 QI_0|0.38|0.21|0.71|1|1|14|0|464.
- H2O H2O_H2O + Trehalose_C12H22O11 => 2 D-Glucose_C6H12O6 in the 3. H2OH2O+Trehalose=>D-Glucose (EC 3.2.1.28), encoded by maker_Scaffold_266-snap-gene-0.209-mRNA-1 protein AED_0.28 eAED_0.28 QI_0|0.6|0|0.83|0.6|0.16|6|0|492 and genemark_Scaffold_166-abinit-gene-0.57-mRNA-1 protein AED_0.21 eAED_0.23 QI_0|0.38|0.21|0.71|1|1|14|0|464.

Valine, leucine and isoleucine degradation;Valine, leucine and isoleucine biosynthesis
- (S)-3-Methyl-2-oxopentanoate_C6H9O3 + L-Glutamate_C5H8NO4 <=> 2-Oxoglutarate_C5H4O5 + L-Isoleucine_C6H13NO2 in the 9. (S)-3-Methyl-2-oxopentanoate+L-Glutamate<=>2-Oxoglutarate+L-Isoleucine (EC 2.6.1.42), encoded by maker_Scaffold_1306-snap-gene-0.47-mRNA-1 protein AED_0.17 eAED_0.20 QI_0|0.88|0.7|0.9|0.88|0.9|10|0|516.

Vitamin B6 metabolism
- Pyridoxine_C8H11NO3 + O2 O2_O2 => Pyridoxal_C8H9NO3 + Hydrogen peroxide_H2O2 in the 3. Pyridoxine+O2O2=>Pyridoxal+Hydrogenperoxide (EC 1.4.3.5, 1.1.3.12), encoded by maker_Scaffold_591-augustus-gene-0.61-mRNA-1 protein AED_0.14 eAED_0.14 QI_0|0.5|0.33|1|0.5|0.66|3|0|164.

Cysteine metabolism;Sulfur metabolism
- Acetyl-CoA_C23H34N7O17P3S + L-Serine_C3H7NO3 => O-Acetyl-L-serine_C5H9NO4 + Coenzyme A_C21H32N7O16P3S in the 9. Acetyl-CoA+L-Serine=>O-Acetyl-L-serine+CoenzymeA (EC 2.3.1.30), encoded by maker_Scaffold_1599-augustus-gene-0.12-mRNA-1 protein AED_0.11 eAED_0.11 QI_0|1|0.6|1|1|0.8|5|0|253.
- L-Serine_C3H7NO3 + Acetyl-CoA_C23H34N7O17P3S => Coenzyme A_C21H32N7O16P3S + O-Acetyl-L-serine_C5H9NO4 in the 11. L-Serine+Acetyl-CoA=>CoenzymeA+O-Acetyl-L-serine (EC 2.3.1.30), encoded by maker_Scaffold_1599-augustus-gene-0.12-mRNA-1 protein AED_0.11 eAED_0.11 QI_0|1|0.6|1|1|0.8|5|0|253.

Glyoxylate and dicarboxylate metabolism
- (R)-3-Hydroxybutyryl-CoA_C25H38N7O18P3S <=> Crotonoyl-CoA_C25H36N7O17P3S + H2O H2O_H2O in the 3. (R)-3-Hydroxybutyryl-CoA<=>Crotonoyl-CoA+H2OH2O (EC 4.2.1.55), encoded by maker_Scaffold_178-augustus-gene-0.134-mRNA-1 protein AED_0.43 eAED_0.43 QI_0|0.25|0.4|0.6|0.75|1|5|0|169.
- Glycolate C2H3O3_C2H3O3 + O2 O2_O2 => Glyoxylate_C2HO3 + Hydrogen peroxide_H2O2 in the 10. GlycolateC2H3O3+O2O2=>Glyoxylate+Hydrogenperoxide (EC 1.1.3.15), encoded by genemark_Scaffold_1773-abinit-gene-0.7-mRNA-1 protein AED_0.16 eAED_0.16 QI_0|0.5|0.14|0.85|1|1|7|0|497.

Nucleotide sugar metabolism
- H+_H + UDP-D-glucuronate_C15H19N2O18P2 => UDP-D-xylose_C14H20N2O16P2 + CO2 CO2_CO2 in the 3. H++UDP-D-glucuronate=>UDP-D-xylose+CO2CO2 (EC 4.1.1.35), encoded by maker_Scaffold_576-augustus-gene-0.91-mRNA-1 protein AED_0.17 eAED_0.17 QI_0|0.5|0.45|0.63|1|1|11|0|348.

Methionine metabolism;Urea cycle and metabolism of amino groups
- Putrescine_C4H14N2 + S-Adenosylmethioninamine_C14H24N6O3S => Spermidine_C7H22N3 + 5-Methylthioadenosine_C11H15N5O3S + H+_H in the 11. Putrescine+S-Adenosylmethioninamine=>Spermidine+5-Methylthioadenosine+H+ (EC 2.5.1.16), encoded by maker_Scaffold_85-augustus-gene-0.53-mRNA-1 protein AED_0.27 eAED_0.27 QI_0|0.8|0.54|1|0.7|0.72|11|0|482.

Phenylalanine metabolism
- L-Phenylalanine_C9H11NO2 + 2-Oxoglutarate_C5H4O5 <=> Phenylpyruvate_C9H7O3 + L-Glutamate_C5H8NO4 in the 11. L-Phenylalanine+2-Oxoglutarate<=>Phenylpyruvate+L-Glutamate (EC 2.6.1.5, 2.6.1.1, 2.6.1.57, 2.6.1.9), encoded by maker_Scaffold_855-augustus-gene-0.28-mRNA-1 protein AED_0.09 eAED_0.09 QI_0|1|0.5|1|1|1|4|0|382.

Heme Degradation
- H+_H + Biliverdin cytosol_null + Nicotinamide adenine dinucleotide phosphate - reduced_C21H26N7O17P3 => Bilirubin cytosol_null + Nicotinamide adenine dinucleotide phosphate_C21H25N7O17P3 in the 9. H++Biliverdincytosol+Nicotinamideadeninedinucleotidephosphate-reduced=>Bilirubincytosol+Nicotinamideadeninedinucleotidephosphate (EC 1.3.1.24), encoded by maker_Scaffold_1606-snap-gene-0.30-mRNA-1 protein AED_0.18 eAED_0.18 QI_0|0.75|0.2|1|0|0|5|0|308.

Nucleotide Metabolism
- H2O H2O_H2O + DTTP C10H13N2O14P3_C10H13N2O14P3 => DTDP C10H13N2O11P2_C10H13N2O11P2 + H+_H + Phosphate_HPO4 in the 3. H2OH2O+DTTPC10H13N2O14P3=>DTDPC10H13N2O11P2+H++Phosphate (EC 3.6.1.39, 3.6.1.5), encoded by genemark_Scaffold_651-abinit-gene-0.33-mRNA-1 protein AED_0.02 eAED_0.02 QI_0|0.66|0.42|0.85|1|1|7|0|461.
- UTP C9H11N2O15P3_C9H11N2O15P3 + ATP C10H12N5O13P3_C10H12N5O13P3 + Ammonium_NH4 => 2 H+_H + CTP C9H12N3O14P3_C9H12N3O14P3 + Phosphate_HPO4 + ADP C10H12N5O10P2_C10H12N5O10P2 in the 3. UTPC9H11N2O15P3+ATPC10H12N5O13P3+Ammonium=>H++CTPC9H12N3O14P3+Phosphate+ADPC10H12N5O10P2 (EC 6.3.4.2), encoded by maker_Scaffold_835-augustus-gene-0.87-mRNA-1 protein AED_0.18 eAED_0.18 QI_0|1|0.9|1|0.88|1|10|0|588.

CoA Biosynthesis
- L-Cysteine_C3H7NO2S + ATP C10H12N5O13P3_C10H12N5O13P3 + D-4'-Phosphopantothenate_C9H14NO8P => AMP C10H12N5O7P_C10H12N5O7P + Diphosphate_P2HO7 + N-((R)-4-Phosphopantothenoyl)-L-cysteine_C12H19N2O9PS + H+_H in the 3. L-Cysteine+ATPC10H12N5O13P3+D-4'-Phosphopantothenate=>AMPC10H12N5O7P+Diphosphate+N-((R)-4-Phosphopantothenoyl)-L-cysteine+H+ (EC 6.3.2.5), encoded by augustus_masked_Scaffold_1048-abinit-gene-0.1-mRNA-1 protein AED_0.51 eAED_0.51 QI_0|0|0|1|1|1|5|0|208.

TCA cycle
- L-Malate_C4H4O5 + Nicotinamide adenine dinucleotide phosphate_C21H25N7O17P3 => Nicotinamide adenine dinucleotide phosphate - reduced_C21H26N7O17P3 + Oxaloacetate_C4H2O5 + H+_H in the 7. L-Malate+Nicotinamideadeninedinucleotidephosphate=>Nicotinamideadeninedinucleotidephosphate-reduced+Oxaloacetate+H+ (EC 1.1.1.82, 1.1.1.299), encoded by maker_Scaffold_1358-augustus-gene-0.13-mRNA-1 protein AED_0.10 eAED_0.10 QI_0|0.8|0.5|0.83|1|1|6|0|253.
- Coenzyme A_C21H32N7O16P3S + S Succinyldihydrolipoamide C12H20NO4S2_null + H+_H <=> Succinyl-CoA_null + Dihydrolipoamide C8H17NOS2_null in the 11. CoenzymeA+SSuccinyldihydrolipoamideC12H20NO4S2+H+<=>Succinyl-CoA+DihydrolipoamideC8H17NOS2 (EC 2.3.1.61), encoded by maker_Scaffold_463-augustus-gene-0.102-mRNA-1 protein AED_0.08 eAED_0.08 QI_0|0.85|0.5|0.87|1|1|8|0|378.

Stickland Reaction
- (S)-3-Methyl-2-oxopentanoate_C6H9O3 + L-Glutamate_C5H8NO4 <=> L-Isoleucine_C6H13NO2 + 2-Oxoglutarate_C5H4O5 in the 3. (S)-3-Methyl-2-oxopentanoate+L-Glutamate<=>L-Isoleucine+2-Oxoglutarate, encoded by maker_Scaffold_1306-snap-gene-0.47-mRNA-1 protein AED_0.17 eAED_0.20 QI_0|0.88|0.7|0.9|0.88|0.9|10|0|516.

High-mannose type N-glycan biosynthesis
- Asn(-b1)GlcNAc(4-b1)GlcNAc(4-b1)Man[(6-a1)Man[(6-a1)Man(2-a1)Man](3-a1)Man(2-a1)Man](3-a1)Man(2-a1)Man(2-a1)Man_C75H123N5O58R2 + H2O H2O_H2O => Asn(-b1)GlcNAc(4-b1)GlcNAc(4-b1)Man[(6-a1)Man[(6-a1)Man(2-a1)Man](3-a1)Man](3-a1)Man(2-a1)Man(2-a1)Man_C69H113N5O53R2 + D-Mannose_C6H12O6 in the 3. Asn(-b1)GlcNAc(4-b1)GlcNAc(4-b1)Man[(6-a1)Man[(6-a1)Man(2-a1)Man](3-a1)Man(2-a1)Man](3-a1)Man(2-a1)Man(2-a1)Man+H2OH2O=>Asn(-b1)GlcNAc(4-b1)GlcNAc(4-b1)Man[(6-a1)Man[(6-a1)Man(2-a1)Man](3-a1)Man](3-a1)Man(2-a1)Man(2-a1)Man+D-Mannose, encoded by genemark_Scaffold_243-abinit-gene-0.39-mRNA-1 protein AED_0.11 eAED_0.11 QI_0|0.58|0.46|0.84|1|1|13|0|661 and genemark_Scaffold_89-abinit-gene-1.66-mRNA-1 protein AED_0.16 eAED_0.19 QI_0|0|0|0.8|1|1|10|0|733.

TCA cycle;Carbon fixation;CO2 fixation
- Oxaloacetate_C4H2O5 + H+_H + Nicotinamide adenine dinucleotide - reduced_C21H27N7O14P2 <=> Nicotinamide adenine dinucleotide_C21H26N7O14P2 + L-Malate_C4H4O5 in the 7. Oxaloacetate+H++Nicotinamideadeninedinucleotide-reduced<=>Nicotinamideadeninedinucleotide+L-Malate (EC 1.1.1.299, 1.1.1.37), encoded by maker_Scaffold_1124-augustus-gene-0.49-mRNA-1 protein AED_0.14 eAED_0.14 QI_0|0.87|0.66|0.88|1|1|9|0|310.

Pyridoxine Metabolism
- Pyridoxamine_C8H13N2O2 + H2O H2O_H2O + O2 O2_O2 => Pyridoxal_C8H9NO3 + Hydrogen peroxide_H2O2 + Ammonium_NH4 in the 3. Pyridoxamine+H2OH2O+O2O2=>Pyridoxal+Hydrogenperoxide+Ammonium (EC 1.4.3.5), encoded by maker_Scaffold_591-augustus-gene-0.61-mRNA-1 protein AED_0.14 eAED_0.14 QI_0|0.5|0.33|1|0.5|0.66|3|0|164.

Urea cycle and metabolism of amino groups
- L-Histidine_C6H9N3O2 + 4-Aminobutanoate_C4H9NO2 => H2O H2O_H2O + Homocarnosine_C10H16N4O3 in the 3. L-Histidine+4-Aminobutanoate=>H2OH2O+Homocarnosine (EC 3.4.13.20, 3.4.13.3, 3.4.13.18), encoded by maker_Scaffold_20-augustus-gene-0.58-mRNA-1 protein AED_0.10 eAED_0.11 QI_0|1|0.87|1|0.86|0.87|16|0|502.

Amino Acid Metabolism
- LL-2,6-Diaminoheptanedioate_C7H14N2O4 + 2-Oxoglutarate_C5H4O5 <=> H+_H + 2,3,4,5-Tetrahydrodipicolinate_C7H7NO4 + L-Glutamate_C5H8NO4 + H2O H2O_H2O in the 3. LL-2,6-Diaminoheptanedioate+2-Oxoglutarate<=>H++2,3,4,5-Tetrahydrodipicolinate+L-Glutamate+H2OH2O (EC 2.6.1.83), encoded by maker_Scaffold_2104-augustus-gene-0.15-mRNA-1 protein AED_0.20 eAED_0.20 QI_0|0.66|0.57|0.71|1|1|7|0|274.
- L-Glutamate_C5H8NO4 + N2-Acetyl-L-ornithine_C7H14N2O3 <=> Ornithine_C5H13N2O2 + N-Acetyl-L-glutamate_C7H9NO5 in the 3. L-Glutamate+N2-Acetyl-L-ornithine<=>Ornithine+N-Acetyl-L-glutamate (EC 2.3.1.35), encoded by genemark_Scaffold_1033-abinit-gene-0.25-mRNA-1 protein AED_0.21 eAED_0.21 QI_0|0.77|0.6|0.8|1|1|10|0|498.

Methane metabolism
- H2O H2O_H2O + Carbon monoxide_CO + Flavin adenine dinucleotide oxidized_C27H31N9O15P2 <=> Flavin adenine dinucleotide reduced_C27H33N9O15P2 + CO2 CO2_CO2 in the 3. H2OH2O+Carbonmonoxide+Flavinadeninedinucleotideoxidized<=>Flavinadeninedinucleotidereduced+CO2CO2, encoded by maker_Scaffold_559-augustus-gene-0.32-mRNA-1 protein AED_0.12 eAED_0.12 QI_0|1|0.90|1|1|1|11|0|572.

Cofactor biosynthesis: Riboflavin biosynthesis
- 2 H+_H + FMN C17H19N4O9P_C17H18N4O9P + ATP C10H12N5O13P3_C10H12N5O13P3 => Diphosphate_P2HO7 + Flavin adenine dinucleotide oxidized_C27H31N9O15P2 in the 3. H++FMNC17H19N4O9P+ATPC10H12N5O13P3=>Diphosphate+Flavinadeninedinucleotideoxidized (EC 2.7.7.2), encoded by maker_Scaffold_373-snap-gene-0.40-mRNA-1 protein AED_0.15 eAED_0.15 QI_0|0.71|0.62|1|0.57|0.5|8|0|420.

Glycine, serine and threonine metabolism;Lysine biosynthesis
- H+_H + 4-Phospho-L-aspartate_null + Nicotinamide adenine dinucleotide phosphate - reduced_C21H26N7O17P3 => Phosphate_HPO4 + L-Aspartate 4-semialdehyde_C4H7NO3 + Nicotinamide adenine dinucleotide phosphate_C21H25N7O17P3 in the 9. H++4-Phospho-L-aspartate+Nicotinamideadeninedinucleotidephosphate-reduced=>Phosphate+L-Aspartate4-semialdehyde+Nicotinamideadeninedinucleotidephosphate (EC 1.2.1.11), encoded by maker_Scaffold_155-augustus-gene-0.67-mRNA-1 protein AED_0.17 eAED_0.17 QI_206|0.85|0.62|1|1|1|8|0|304.
- H+_H + L-Aspartate 4-semialdehyde_C4H7NO3 + Nicotinamide adenine dinucleotide phosphate - reduced_C21H26N7O17P3 => L-Homoserine_null + Nicotinamide adenine dinucleotide phosphate_C21H25N7O17P3 in the 9. H++L-Aspartate4-semialdehyde+Nicotinamideadeninedinucleotidephosphate-reduced=>L-Homoserine+Nicotinamideadeninedinucleotidephosphate (EC 1.1.1.3), encoded by maker_Scaffold_843-augustus-gene-0.114-mRNA-1 protein AED_0.09 eAED_0.09 QI_0|0.81|0.58|0.91|1|1|12|0|338.

Purine metabolism (De novo)
- ATP C10H12N5O13P3_C10H12N5O13P3 + 5-Phospho-beta-D-ribosylamine_C5H11NO7P + Glycine_C2H5NO2 => 2 H+_H + Phosphate_HPO4 + ADP C10H12N5O10P2_C10H12N5O10P2 + N1-(5-Phospho-D-ribosyl)glycinamide_C7H13N2O8P in the 3. ATPC10H12N5O13P3+5-Phospho-beta-D-ribosylamine+Glycine=>H++Phosphate+ADPC10H12N5O10P2+N1-(5-Phospho-D-ribosyl)glycinamide (EC 6.3.4.13), encoded by maker_Scaffold_966-augustus-gene-0.72-mRNA-1 protein AED_0.10 eAED_0.10 QI_0|0.87|0.88|1|1|1|9|16|461.
- 2-(Formamido)-N1-(5-phospho-D-ribosyl)acetamidine_C8H14N3O8P + ATP C10H12N5O13P3_C10H12N5O13P3 => 5-amino-1-(5-phospho-D-ribosyl)imidazole_C8H13N3O7P + Phosphate_HPO4 + ADP C10H12N5O10P2_C10H12N5O10P2 in the 3. 2-(Formamido)-N1-(5-phospho-D-ribosyl)acetamidine+ATPC10H12N5O13P3=>5-amino-1-(5-phospho-D-ribosyl)imidazole+Phosphate+ADPC10H12N5O10P2 (EC 6.3.3.1), encoded by maker_Scaffold_766-augustus-gene-0.39-mRNA-1 protein AED_0.03 eAED_0.03 QI_32|1|1|1|1|1|6|29|374.

Methionine and cysteine metabolism
- 1,2-Dihydroxy-5-(methylthio)pent-1-en-3-one_C6H9O3S + O2 O2_O2 => H+_H + Formate_CHO2 + 2-keto-4-methylthiobutyrate_C5H7O3S in the 3. 1,2-Dihydroxy-5-(methylthio)pent-1-en-3-one+O2O2=>H++Formate+2-keto-4-methylthiobutyrate (EC 1.13.11.54), encoded by maker_Scaffold_1114-augustus-gene-0.43-mRNA-1 protein AED_0.07 eAED_0.07 QI_0|0.66|0.25|0.75|1|1|4|0|215.

Calvin cycle/Pentose phosphate pathway
- D-Ribulose 5-phosphate_C5H9O8P + ATP C10H12N5O13P3_C10H12N5O13P3 => ADP C10H12N5O10P2_C10H12N5O10P2 + H+_H + D-Ribulose 1,5-bisphosphate_null in the 9. D-Ribulose5-phosphate+ATPC10H12N5O13P3=>ADPC10H12N5O10P2+H++D-Ribulose1,5-bisphosphate (EC 2.7.1.19), encoded by maker_Scaffold_1221-augustus-gene-0.35-mRNA-1 protein AED_0.16 eAED_0.16 QI_0|0.5|0.2|0.6|1|1|5|0|324.

Methylglyoxal Metabolism
- Reduced glutathione_C10H15N3O6S + Methylglyoxal_C3H4O2 => (R)-S-Lactoylglutathione_C13H19N3O8S in the 3. Reducedglutathione+Methylglyoxal=>(R)-S-Lactoylglutathione (EC 4.4.1.5), encoded by snap_masked_Scaffold_2084-abinit-gene-0.14-mRNA-1 protein AED_0.15 eAED_0.00 QI_0|1|0.5|1|1|0.5|4|110|183.

Alanine, aspartate and glutamate metabolism
- Pyruvate_C3H3O3 + L-Serine_C3H7NO3 <=> L-Alanine_C3H7NO2 + Hydroxypyruvate_C3H3O4 in the 3. Pyruvate+L-Serine<=>L-Alanine+Hydroxypyruvate (EC 2.6.1.51), encoded by snap_masked_Scaffold_364-abinit-gene-0.10-mRNA-1 protein AED_0.19 eAED_0.19 QI_0|-1|0|1|-1|1|1|0|147.

Pyrimidine catabolism
- Nicotinamide adenine dinucleotide phosphate_C21H25N7O17P3 + 5,6-dihydrouracil_C4H6N2O2 <=> H+_H + Uracil_C4H4N2O2 + Nicotinamide adenine dinucleotide phosphate - reduced_C21H26N7O17P3 in the 3. Nicotinamideadeninedinucleotidephosphate+5,6-dihydrouracil<=>H++Uracil+Nicotinamideadeninedinucleotidephosphate-reduced (EC 1.3.1.2), encoded by genemark_Scaffold_214-abinit-gene-0.67-mRNA-1 protein AED_0.18 eAED_0.18 QI_43|0.85|0.73|1|1|1|15|0|743.

Terpenoid backbone biosynthesis
- Hydroxymethylglutaryl CoA C27H39N7O20P3S_C27H40N7O20P3S => Acetoacetate_C4H5O3 + Acetyl-CoA_C23H34N7O17P3S + H+_H in the 11. HydroxymethylglutarylCoAC27H39N7O20P3S=>Acetoacetate+Acetyl-CoA+H+ (EC 4.1.3.4), encoded by maker_Scaffold_145-augustus-gene-0.51-mRNA-1 protein AED_0.05 eAED_0.05 QI_0|1|0.85|1|1|1|7|11|311.

Sterol Metabolism
- Zymosterol C27H44O_C27H44O => 5alpha-Cholesta-7,24-dien-3beta-ol_C27H44O in the 3. ZymosterolC27H44O=>5alpha-Cholesta-7,24-dien-3beta-ol (EC 5.3.3.5), encoded by maker_Scaffold_459-snap-gene-0.192-mRNA-1 protein AED_0.03 eAED_0.03 QI_0|0.66|0.5|1|0.66|0.5|4|0|218.
- H+_H + Nicotinamide adenine dinucleotide phosphate - reduced_C21H26N7O17P3 + 4 4 dimethylcholesta 8 14 24 trienol C29H46O_C29H46O <=> Nicotinamide adenine dinucleotide phosphate_C21H25N7O17P3 + 4 4 dimethylzymosterol C29H48O_C29H48O in the 3. H++Nicotinamideadeninedinucleotidephosphate-reduced+44dimethylcholesta81424trienolC29H46O<=>Nicotinamideadeninedinucleotidephosphate+44dimethylzymosterolC29H48O, encoded by maker_Scaffold_1237-snap-gene-0.34-mRNA-1 protein AED_0.14 eAED_0.14 QI_0|1|0.33|1|1|1|3|0|265.

Glutamate metabolism;Glutathione metabolism
- L-Glutamate_C5H8NO4 + L-Cysteine_C3H7NO2S + ATP C10H12N5O13P3_C10H12N5O13P3 => Phosphate_HPO4 + Gamma-L-Glutamyl-L-cysteine_null + ADP C10H12N5O10P2_C10H12N5O10P2 + H+_H in the 9. L-Glutamate+L-Cysteine+ATPC10H12N5O13P3=>Phosphate+Gamma-L-Glutamyl-L-cysteine+ADPC10H12N5O10P2+H+ (EC 6.3.2.2), encoded by maker_Scaffold_2346-augustus-gene-0.12-mRNA-1 protein AED_0.19 eAED_0.25 QI_0|0.77|0.7|0.9|1|1|10|0|474.

TCA cycle;CO2 fixation
- ATP C10H12N5O13P3_C10H12N5O13P3 + Coenzyme A_C21H32N7O16P3S + Succinate_C4H4O4 + H+_H <=> Succinyl-CoA_null + ADP C10H12N5O10P2_C10H12N5O10P2 + Phosphate_HPO4 in the 11. ATPC10H12N5O13P3+CoenzymeA+Succinate+H+<=>Succinyl-CoA+ADPC10H12N5O10P2+Phosphate (EC 6.2.1.5), encoded by maker_Scaffold_498-augustus-gene-0.16-mRNA-1 protein AED_0.16 eAED_0.16 QI_0|1|0.81|1|1|1|11|0|417.

Fatty acid synthesis
- H+_H + Nicotinamide adenine dinucleotide phosphate - reduced_C21H26N7O17P3 + Trans-Octadec-2-enoyl-CoA_C39H64N7O17P3S => Nicotinamide adenine dinucleotide phosphate_C21H25N7O17P3 + Stearoyl-CoA (n-C18:0CoA)_C39H66N7O17P3S in the 3. H++Nicotinamideadeninedinucleotidephosphate-reduced+Trans-Octadec-2-enoyl-CoA=>Nicotinamideadeninedinucleotidephosphate+Stearoyl-CoA(n-C18:0CoA) (EC 1.3.1.93, 1.3.1.38), encoded by maker_Scaffold_41-augustus-gene-0.149-mRNA-1 protein AED_0.15 eAED_0.15 QI_0|1|0.85|1|1|1|7|0|310.

Inorganic Ion Transport and Metabolism
- 2 Farnesyl diphosphate_C15H25O7P2 => Diphosphate_P2HO7 + Presqualene diphosphate_C30H49O7P2 in the 3. Farnesyldiphosphate=>Diphosphate+Presqualenediphosphate (EC 2.5.1.96, 2.5.1.103, 2.5.1.21), encoded by maker_Scaffold_1166-augustus-gene-0.31-mRNA-1 protein AED_0.19 eAED_0.19 QI_0|0.5|0.46|0.69|1|1|13|0|466.

Glycolysis / Gluconeogenesis;Alanine and aspartate metabolism;Glycine, serine and threonine metabolism
- Dihydrolipoamide C8H17NOS2_null + Nicotinamide adenine dinucleotide_C21H26N7O14P2 <=> H+_H + Lipoamide C8H15NOS2_null + Nicotinamide adenine dinucleotide - reduced_C21H27N7O14P2 in the 9. DihydrolipoamideC8H17NOS2+Nicotinamideadeninedinucleotide<=>H++LipoamideC8H15NOS2+Nicotinamideadeninedinucleotide-reduced (EC 1.8.1.4), encoded by maker_Scaffold_69-snap-gene-0.89-mRNA-1 protein AED_0.09 eAED_0.09 QI_0|0.66|0.28|0.85|0.83|0.85|7|0|592.

Ascorbate and aldarate metabolism
- 2 Reduced glutathione_C10H15N3O6S + Dehydroascorbate_null => L-Ascorbate_null + Oxidized glutathione_C20H28N6O12S2 in the 6. Reducedglutathione+Dehydroascorbate=>L-Ascorbate+Oxidizedglutathione (EC 1.8.5.1), encoded by maker_Scaffold_485-augustus-gene-0.116-mRNA-1 protein AED_0.06 eAED_0.06 QI_0|1|0.8|1|1|1|5|0|220.

Anaplerotic Reactions
- Oxaloacetate_C4H2O5 + ATP C10H12N5O13P3_C10H12N5O13P3 => CO2 CO2_CO2 + Phosphoenolpyruvate_C3H2O6P + ADP C10H12N5O10P2_C10H12N5O10P2 in the 3. Oxaloacetate+ATPC10H12N5O13P3=>CO2CO2+Phosphoenolpyruvate+ADPC10H12N5O10P2 (EC 4.1.1.49), encoded by maker_Scaffold_1178-augustus-gene-0.46-mRNA-1 protein AED_0.16 eAED_0.16 QI_0|0.85|0.8|0.86|0.92|0.86|15|0|633 and maker_Scaffold_1214-augustus-gene-0.70-mRNA-1 protein AED_0.12 eAED_0.12 QI_0|1|0.87|1|0.6|0.68|16|0|601.